One subsystem of Path2Models BMID000000141015, a genome-scale metabolic model of Shewanella sp. (strain MR-4): 26 reactions and 45 genes.
The model assigns no subsystems; reactions are grouped by the KEGG pathway of their KEGG reaction, so a group may be only a fragment of its pathway. Arrows are two-way because the pipeline did not curate directions.

- H(+) + oxalatosuccinate(3-) <=> CO(2) + 2-oxoglutarate in the intracellular. oxalosuccinate carboxy-lyase (2-oxoglutarate-forming) (EC 1.1.1.41, 1.1.1.42, 4.1.1.-), encoded by Shewmr4_1606 or Shewmr4_2720 or MetaCyc_GI2N_1690_MONOMER.
- 2 H(+) + 2-oxoglutarate + Thiamine diphosphate <=> CO(2) + 3-Carboxy-1-hydroxypropyl-ThPP in the intracellular. R00621 (EC 1.2.4.2), encoded by Shewmr4_1635 or Shewmr4_0430 or Shewmr4_1636.
- [Dihydrolipoyllysine-residue succinyltransferase] S-succinyldihydrolipoyllysine + Thiamine diphosphate <=> 3-Carboxy-1-hydroxypropyl-ThPP + Enzyme N6-(lipoyl)lysine in the intracellular. R03316 (EC 1.2.4.2), encoded by Shewmr4_1635 or Shewmr4_0430 or Shewmr4_1636.
- H(+) + [Dihydrolipoyllysine-residue acetyltransferase] S-acetyldihydrolipoyllysine + Thiamine diphosphate <=> 2-Hydroxyethyl-ThPP + Enzyme N6-(lipoyl)lysine in the intracellular. R03270 (EC 1.2.4.1), encoded by Shewmr4_0428 or Shewmr4_0429 or Shewmr4_0430.
- H(+) + H(+) + pyruvate + Thiamine diphosphate <=> CO(2) + 2-Hydroxyethyl-ThPP in the intracellular. pyruvate:thiamin diphosphate acetaldehydetransferase (decarboxylating) (EC 1.2.4.1, 2.2.1.6, 4.1.1.1), encoded by Shewmr4_0428 or Shewmr4_0362 or Shewmr4_0363 or Shewmr4_1749 or Shewmr4_1750 or Shewmr4_0429 or Shewmr4_0430 or MetaCyc_GI2N_451_MONOMER.
- CO(2) + ADP + phosphoenolpyruvate <=> ATP + oxaloacetate in the intracellular. ATP:oxaloacetate carboxy-lyase (transphosphorylating;phosphoenolpyruvate-forming) (EC 4.1.1.49), encoded by Shewmr4_0152 or Shewmr4_3710 or MetaCyc_GI2N_158_MONOMER.
- H2O + acetyl-CoA(4-) + oxaloacetate <=> H(+) + CoA + citrate in the intracellular. acetyl-CoA:oxaloacetate C-acetyltransferase (thioester-hydrolysing) (EC 2.3.3.1, 2.3.3.3, 4.1.3.7), encoded by Shewmr4_1630 or MetaCyc_GI2N_1714_MONOMER.
- H2O + cis-aconitate(3-) <=> citrate in the intracellular. citrate hydro-lyase (cis-aconitate-forming) (EC 4.2.1.3, 4.2.1.4), encoded by Shewmr4_0437 or Shewmr4_3631 or MetaCyc_GI2N_460_MONOMER or MetaCyc_GI2N_3765_MONOMER.
- CoA + citrate + ATP <=> acetyl-CoA(4-) + oxaloacetate + ADP + phosphate in the intracellular. acetyl-CoA:oxaloacetate C-acetyltransferase [(pro-S)-carboxymethyl-forming, ADP-phosphorylating] (EC 2.3.3.8, 4.1.3.6), encoded by Shewmr4_1630.
- dihydrolipoylprotein + acetyl-CoA(4-) <=> CoA + [Dihydrolipoyllysine-residue acetyltransferase] S-acetyldihydrolipoyllysine in the intracellular. acetyl-CoA:enzyme N6-(dihydrolipoyl)lysine S-acetyltransferase (EC 2.3.1.12), encoded by Shewmr4_0429 or Shewmr4_0428 or Shewmr4_0430.
- H(+) + CO(2) + reduced ferredoxin + acetyl-CoA(4-) <=> CoA + oxidized ferredoxin + pyruvate in the intracellular. pyruvate:ferredoxin 2-oxidoreductase (CoA-acetylating) (EC 1.2.7.-, 1.2.7.1), encoded by Shewmr4_0428 or Shewmr4_0429 or Shewmr4_0430 or Shewmr4_1494.
- 2 H(+) + CO(2) + 2 reduced ferredoxin + succinyl-CoA(5-) <=> CoA + 2 oxidized ferredoxin + 2-oxoglutarate in the intracellular. 2-oxoglutarate:ferredoxin oxidoreductase (decarboxylating) (EC 1.2.7.3), encoded by Shewmr4_0430 or Shewmr4_1635 or Shewmr4_1636.
- NAD(+) + isocitrate(3-) <=> NADH(2-) + CO(2) + 2-oxoglutarate in the intracellular. Isocitrate:NAD+ oxidoreductase (decarboxylating) (EC 1.1.1.286, 1.1.1.41), encoded by Shewmr4_2720 or Shewmr4_1606.
- H(+) + oxaloacetate + GTP <=> CO(2) + GDP(2-) + phosphoenolpyruvate in the intracellular. GTP:oxaloacetate carboxy-lyase (adding GTP;phosphoenolpyruvate-forming) (EC 4.1.1.32), encoded by Shewmr4_0152 or Shewmr4_3710.
- H(+) + CO(2) + phosphoenolpyruvate + IDP <=> ITP(3-) + oxaloacetate in the intracellular. ITP:oxaloacetate carboxy-lyase (adding ITP; phosphoenolpyruvate-forming) (EC 4.1.1.32, 4.1.1.49), encoded by Shewmr4_0152 or Shewmr4_3710.
- H(+) + phosphate + IDP + succinyl-CoA(5-) <=> CoA + succinate(2-) + ITP(3-) in the intracellular. Succinate:CoA ligase (IDP-forming) (EC 6.2.1.4), encoded by Shewmr4_1637 or Shewmr4_1638.
- ADP + phosphate + succinyl-CoA(5-) <=> CoA + succinate(2-) + ATP in the intracellular. Succinate:CoA ligase (ADP-forming) (EC 6.2.1.4, 6.2.1.5), encoded by Shewmr4_1637 or Shewmr4_1638.
- H(+) + CoA + succinate(2-) + GTP <=> GDP(2-) + phosphate + succinyl-CoA(5-) in the intracellular. Succinate:CoA ligase (GDP-forming) (EC 6.2.1.4), encoded by Shewmr4_1637 or Shewmr4_1638.
- dihydrolipoylprotein + succinyl-CoA(5-) <=> CoA + [Dihydrolipoyllysine-residue succinyltransferase] S-succinyldihydrolipoyllysine in the intracellular. succinyl-CoA:enzyme N6-(dihydrolipoyl)lysine S-succinyltransferase (EC 2.3.1.61), encoded by Shewmr4_1636 or Shewmr4_0430 or Shewmr4_1635.
- succinate(2-) + Ubiquinone <=> Ubiquinol + fumarate(2-) in the intracellular. Succinate:ubiquinone oxidoreductase (EC 1.3.5.1), encoded by Shewmr4_0402 or Shewmr4_0403 or Shewmr4_0404 or Shewmr4_0405 or Shewmr4_0808 or Shewmr4_1631 or Shewmr4_1632 or Shewmr4_1633 or Shewmr4_1634.
- H2O + fumarate(2-) <=> (S)-malate in the intracellular. (S)-malate hydro-lyase (fumarate-forming) (EC 4.2.1.2), encoded by Shewmr4_2124 or MetaCyc_GI2N_2224_MONOMER.
- H(+) + NADH(2-) + oxaloacetate <=> NAD(+) + (S)-malate in the intracellular. (S)-malate:NAD+ oxidoreductase (EC 1.1.1.299, 1.1.1.37, 1.1.1.38), encoded by Shewmr4_3339 or MetaCyc_GI2N_3466_MONOMER.
- H(+) + NADH(2-) + Enzyme N6-(lipoyl)lysine <=> dihydrolipoylprotein + NAD(+) in the intracellular. enzyme N6-(dihydrolipoyl)lysine:NAD+ oxidoreductase (EC 1.8.1.4), encoded by Shewmr4_0430 or Shewmr4_1635 or Shewmr4_1636 or Shewmr4_2026 or Shewmr4_2027 or Shewmr4_2028 or Shewmr4_0428 or Shewmr4_0429.
- pyruvate + ATP + bicarbonate <=> H(+) + oxaloacetate + ADP + phosphate in the intracellular. Pyruvate:carbon-dioxide ligase (ADP-forming) (EC 6.4.1.1), encoded by Shewmr4_2985 or Shewmr4_2986 or Shewmr4_2987 or MetaCyc_GI2N_3104_MONOMER.
- H(+) + oxalatosuccinate(3-) + NADPH <=> NADP(+) + isocitrate(3-) in the intracellular. Isocitrate:NADP+ oxidoreductase (EC 1.1.1.42), encoded by Shewmr4_1606 or Shewmr4_2720.
- H2O + cis-aconitate(3-) <=> isocitrate(3-) in the intracellular. isocitrate hydro-lyase (cis-aconitate-forming) (EC 4.2.1.3), encoded by Shewmr4_0437 or Shewmr4_3631.

Subsystem: Citrate cycle (TCA cycle)